One subsystem of AGORA2 Staphylococcus aureus M1374, a genome-scale metabolic model of Staphylococcus aureus M1374, version 2.01: 184 reactions and 145 genes (part 2 of 2).

88. Glycyl-L-phenylalanine transport via ABC system
   ATP [cytosol] + Glycylphenylalanine [extracellular space] + H2O [cytosol] -> ADP [cytosol] + Glycylphenylalanine [cytosol] + H+ [cytosol] + phosphate [cytosol]
   Genes: (WWO_RS08525 or WWO_RS08505) or (WWO_RS08495 or WWO_RS08535) or (WWO_RS08520 or WWO_RS08500) or WWO_RS16110 or (WWO_RS08510 or WWO_RS08515 or WWO_RS04960)

89. Glycyl-L-proline transport via ABC system
   ATP [cytosol] + Glycylproline [extracellular space] + H2O [cytosol] -> ADP [cytosol] + Glycylproline [cytosol] + H+ [cytosol] + phosphate [cytosol]
   Genes: (WWO_RS08505 or WWO_RS08525) or (WWO_RS08535 or WWO_RS08495) or (WWO_RS08520 or WWO_RS08500) or WWO_RS16110 or (WWO_RS04960 or WWO_RS08515 or WWO_RS08510)

90. Glycyl-L-tyrosine transport via ABC system
   ATP [cytosol] + Glycyl-L-tyrosine [extracellular space] + H2O [cytosol] -> ADP [cytosol] + Glycyl-L-tyrosine [cytosol] + H+ [cytosol] + phosphate [cytosol]
   Genes: (WWO_RS08525 or WWO_RS08505) or (WWO_RS08495 or WWO_RS08535) or (WWO_RS08520 or WWO_RS08500) or WWO_RS16110 or (WWO_RS08515 or WWO_RS08510 or WWO_RS04960)

91. Glycine Reversible Transport via Proton Symport
   Glycine [extracellular space] + H+ [extracellular space] <-> Glycine [cytosol] + H+ [cytosol]
   Genes: 1169275.3.1562_7.peg or 1169275.3.2339_7.peg

92. H2O Transport via Diffusion
   H2O [extracellular space] <-> H2O [cytosol]

93. h2s transport (diffusion)
   Hydrogen sulfide [extracellular space] <-> Hydrogen sulfide [cytosol]

94. Heme transport via ABC system, EC 3.6.3.41
   ATP [cytosol] + H2O [cytosol] + Protoheme [extracellular space] -> ADP [cytosol] + H+ [cytosol] + Protoheme [cytosol] + phosphate [cytosol]
   Genes: (WWO_RS04360 or WWO_RS08740 or WWO_RS14700) and WWO_RS14695 and WWO_RS14690

95. Mercury (Hg+2) ABC transporter
   ATP [cytosol] + H2O [cytosol] + Hg2+ [cytosol] -> ADP [cytosol] + H+ [cytosol] + Hg2+ [extracellular space] + phosphate [cytosol]
   Genes: WWO_RS16555

96. Transport of L-Histidine by Y+ Transporter
   L-histidine [cytosol] <-> L-histidine [extracellular space]
   Genes: 1169275.3.2216_16.peg

97. L-isoleucine reversible transport via proton symport
   H+ [extracellular space] + L-isoleucine [extracellular space] <-> H+ [cytosol] + L-isoleucine [cytosol]
   Genes: WWO_RS05295 or WWO_RS10580 or WWO_RS04710

98. Transport of L-Isoleucine  via Sodium Symport
   L-isoleucine [extracellular space] + Sodium [extracellular space] -> L-isoleucine [cytosol] + Sodium [cytosol]
   Genes: 1169275.3.1276_27.peg

99. Inosine Transport in via Proton Symport, Reversible
   H+ [extracellular space] + Inosine [extracellular space] <-> H+ [cytosol] + Inosine [cytosol]
   Genes: WWO_RS06425

100. Lactose transport via PEP:Pyr PTS, EC 2.8.3.1
   Lactose [extracellular space] + Phosphoenolpyruvate [cytosol] -> Lactose 6-phosphate [cytosol] + Pyruvate [cytosol]
   Genes: WWO_RS14770 or WWO_RS14775 or WWO_RS14770

101. L-leucine reversible transport via proton symport
   H+ [extracellular space] + L-leucine [extracellular space] <-> H+ [cytosol] + L-leucine [cytosol]
   Genes: WWO_RS10580 or WWO_RS05295 or WWO_RS04710

102. Transport of L-Leucine via Sodium Symport
   L-leucine [extracellular space] + Sodium [extracellular space] -> L-leucine [cytosol] + Sodium [cytosol]
   Genes: 1169275.3.1276_27.peg

103. L-lysine transport out via proton antiport (cytoplasm to extracellular)
   H+ [extracellular space] + L-lysine [cytosol] -> H+ [cytosol] + L-lysine [extracellular space]
   Genes: WWO_RS07815

104. L-Lactate Reversible Transport via Proton Symport
   H+ [extracellular space] + L-lactate [extracellular space] <-> H+ [cytosol] + L-lactate [cytosol]
   Genes: WWO_RS15615 or WWO_RS04330

105. na1[c]/malate symporter
   L-malate [extracellular space] + Sodium [extracellular space] <-> L-malate [cytosol] + Sodium [cytosol]
   Genes: WWO_RS17235

106. L-malate reversible transport via proton symport
   H+ [extracellular space] + L-malate [extracellular space] <-> H+ [cytosol] + L-malate [cytosol]
   Genes: WWO_RS17235

107. maltohexaose transport via ABC system
   ATP [cytosol] + H2O [cytosol] + Maltohexaose [extracellular space] -> ADP [cytosol] + H+ [cytosol] + Maltohexaose [cytosol] + phosphate [cytosol]
   Genes: WWO_RS04855 or WWO_RS04860 or WWO_RS04845 or WWO_RS04850

108. Maltotriose transport via ABC system, EC 3.6.3
   ATP [cytosol] + H2O [cytosol] + maltotriose [extracellular space] -> ADP [cytosol] + H+ [cytosol] + maltotriose [cytosol] + phosphate [cytosol]
   Genes: WWO_RS04860 and WWO_RS04845 and WWO_RS04855 and WWO_RS04850

109. maltose transport via ABC system, EC 3.6.3.19
   ATP [cytosol] + H2O [cytosol] + Maltose [extracellular space] -> ADP [cytosol] + H+ [cytosol] + Maltose [cytosol] + phosphate [cytosol]
   Genes: WWO_RS04845 or WWO_RS04845 or (WWO_RS04850 and WWO_RS04855 and WWO_RS04860)

110. maltose transport via PEP:Pyr PTS
   Maltose [extracellular space] + Phosphoenolpyruvate [cytosol] -> Maltose 6-phosphate [cytosol] + Pyruvate [cytosol]
   Genes: WWO_RS04985 and unknown gene and WWO_RS08970 and WWO_RS04985

111. Mannose-6-phosphate transport via phosphate antiport
   D-Mannose 6-phosphate [extracellular space] + 2 phosphate [cytosol] -> D-Mannose 6-phosphate [cytosol] + 2 phosphate [extracellular space]
   Genes: WWO_RS04885

112. mannose transport via ABC transporter
   ATP [cytosol] + H2O [cytosol] + D-Mannose [extracellular space] -> ADP [cytosol] + H+ [cytosol] + D-Mannose [cytosol] + phosphate [cytosol]

113. D-mannose transport via PEP:Pyr PTS
   D-Mannose [extracellular space] + Phosphoenolpyruvate [cytosol] -> D-Mannose 6-phosphate [cytosol] + Pyruvate [cytosol]
   Genes: WWO_RS08970 and WWO_RS16975 and WWO_RS16975 and unknown gene and WWO_RS16975

114. L-methionyl-L-alanine transport via ABC system
   ATP [cytosol] + H2O [cytosol] + L-methionyl-L-alanine [extracellular space] -> ADP [cytosol] + H+ [cytosol] + L-methionyl-L-alanine [cytosol] + phosphate [cytosol]
   Genes: (WWO_RS08525 or WWO_RS08505) or (WWO_RS08495 or WWO_RS08535) or (WWO_RS08500 or WWO_RS08520) or WWO_RS16110 or (WWO_RS08515 or WWO_RS04960 or WWO_RS08510)

115. D-methionine transport via ABC system
   ATP [cytosol] + H2O [cytosol] + D-Methionine [extracellular space] -> ADP [cytosol] + H+ [cytosol] + D-Methionine [cytosol] + phosphate [cytosol]
   Genes: (WWO_RS05930 or WWO_RS07880) and unknown gene and (WWO_RS07875 or WWO_RS05925)

116. L-methionine S-oxide transport via ABC system
   ATP [cytosol] + H2O [cytosol] + L-Methionine Sulfoxide [extracellular space] -> ADP [cytosol] + H+ [cytosol] + L-Methionine Sulfoxide [cytosol] + phosphate [cytosol]
   Genes: (WWO_RS05925 or WWO_RS07875) and unknown gene and (WWO_RS07880 or WWO_RS05930)

117. L-methionine R-oxide transport via ABC system
   ATP [cytosol] + H2O [cytosol] + L-methionine-R-sulfoxide [extracellular space] -> ADP [cytosol] + H+ [cytosol] + L-methionine-R-sulfoxide [cytosol] + phosphate [cytosol]
   Genes: (WWO_RS07875 or WWO_RS05925) and unknown gene and (WWO_RS07880 or WWO_RS05930)

118. L-methionine transport via ABC system
   ATP [cytosol] + H2O [cytosol] + L-methionine [extracellular space] -> ADP [cytosol] + H+ [cytosol] + L-methionine [cytosol] + phosphate [cytosol]
   Genes: 1169275.3.2581_28.peg or 1169275.3.2583_26.peg or 1169275.3.380_23.peg or 1169275.3.733_23.peg

119. L-methionine reversible transport via proton symport
   H+ [extracellular space] + L-methionine [extracellular space] <-> H+ [cytosol] + L-methionine [cytosol]
   Genes: 1169275.3.2227.peg

120. Menaquinone Secretion/ Uptake (Menaquinone 8)
   Menaquinone 8 [cytosol] <-> Menaquinone 8 [extracellular space]

121. mannitol transport via PEP:Pyr PTS
   D-Mannitol [extracellular space] + Phosphoenolpyruvate [cytosol] -> D-Mannitol 1-phosphate [cytosol] + Pyruvate [cytosol]
   Genes: unknown gene and WWO_RS14555 and WWO_RS08970 and WWO_RS14565 and WWO_RS14555

122. manganese transport via ABC system, EC 3.6.3.35
   ATP [cytosol] + H2O [cytosol] + Mn2+ [extracellular space] -> ADP [cytosol] + H+ [cytosol] + Mn2+ [cytosol] + phosphate [cytosol]
   Genes: WWO_RS06965 and unknown gene and WWO_RS06970 and WWO_RS06975

123. manganese transport in via proton symport
   H+ [extracellular space] + Mn2+ [extracellular space] -> H+ [cytosol] + Mn2+ [cytosol]
   Genes: WWO_RS09075

124. Menaquinone 7 secretion
   Menaquinone 7 [cytosol] -> Menaquinone 7 [extracellular space]

125. Nicotinic acid transport by proton symport reversible
   H+ [cytosol] + Nicotinate [cytosol] <-> H+ [extracellular space] + Nicotinate [extracellular space]

126. sodium transport out via proton antiport
   H+ [extracellular space] + Sodium [cytosol] -> H+ [cytosol] + Sodium [extracellular space]
   Genes: (WWO_RS15975 or WWO_RS08605 or WWO_RS06955) or ((WWO_RS06955 or WWO_RS15975 or WWO_RS08605) and WWO_RS15285)

127. Nicotinamide transport by proton symport reversible
   H+ [cytosol] + Nicotinamide [cytosol] <-> H+ [extracellular space] + Nicotinamide [extracellular space]

128. Transport of Ammonium ion, EC 3.2.1.18
   Ammonium [extracellular space] <-> Ammonium [cytosol]

129. nickel transport via ABC system, EC 3.6.3.24
   ATP [cytosol] + H2O [cytosol] + nickel [extracellular space] -> ADP [cytosol] + H+ [cytosol] + nickel [cytosol] + phosphate [cytosol]
   Genes: WWO_RS17250

130. nitrate transport in via proton symport
   H+ [extracellular space] + Nitrate [extracellular space] -> H+ [cytosol] + Nitrate [cytosol]
   Genes: WWO_RS15715

131. nitrate transport in via nitrite antiport
   Nitrite [cytosol] + Nitrate [extracellular space] -> Nitrite [extracellular space] + Nitrate [cytosol]
   Genes: 1169275.3.2289_15.peg

132. O2 transport in via diffusion
   O2 [extracellular space] -> O2 [cytosol]

133. Lead (Pb+2) ABC transporter
   ATP [cytosol] + H2O [cytosol] + Lead [cytosol] -> ADP [cytosol] + H+ [cytosol] + Lead [extracellular space] + phosphate [cytosol]
   Genes: WWO_RS16555

134. pimelate transport via diffusion, reversible
   Pimelate [extracellular space] <-> Pimelate [cytosol]

135. phosphate transport via ABC system, EC 3.6.3.27
   ATP [cytosol] + H2O [cytosol] + phosphate [extracellular space] -> ADP [cytosol] + H+ [cytosol] + 2 phosphate [cytosol]
   Genes: WWO_RS10485 and WWO_RS10490 and WWO_RS10475 and WWO_RS10480

136. PIt6b irreversible
   H+ [extracellular space] + phosphate [extracellular space] -> H+ [cytosol] + phosphate [cytosol]
   Genes: WWO_RS07130

137. PIt7ir
   3 Sodium [extracellular space] + phosphate [extracellular space] -> 3 Sodium [cytosol] + phosphate [cytosol]
   Genes: WWO_RS04305

138. Pantothenate sodium symporter
   Sodium [extracellular space] + (R)-Pantothenate [extracellular space] -> Sodium [cytosol] + (R)-Pantothenate [cytosol]
   Genes: 1169275.3.1824_1.peg

139. Diphosphate export via proton symport
   H+ [cytosol] + Diphosphate [cytosol] -> H+ [extracellular space] + Diphosphate [extracellular space]
   Genes: WWO_RS07130

140. Transport of Proline via Pat4
   L-proline [extracellular space] <-> L-proline [cytosol]
   Genes: WWO_RS06685

141. L proline transport in via proton symport
   H+ [extracellular space] + L-proline [extracellular space] -> H+ [cytosol] + L-proline [cytosol]
   Genes: WWO_RS06685

142. Na+/Proline-L Symporter
   Sodium [extracellular space] + L-proline [extracellular space] -> Sodium [cytosol] + L-proline [cytosol]
   Genes: WWO_RS13425

143. Putrescine-ABC transport, EC 3.6.3.31
   ATP [cytosol] + H2O [cytosol] + Putrescine [extracellular space] -> ADP [cytosol] + H+ [cytosol] + phosphate [cytosol] + Putrescine [cytosol]
   Genes: WWO_RS09045 and WWO_RS09050 and unknown gene and WWO_RS09055 and WWO_RS09060 and unknown genes

144. riboflavin transport in via proton symport reversible
   H+ [extracellular space] + Riboflavin [extracellular space] <-> H+ [cytosol] + Riboflavin [cytosol]
   Genes: WWO_RS10945

145. salicin transport via PEP:Pyr PTS
   Phosphoenolpyruvate [cytosol] + Salicin [extracellular space] -> Pyruvate [cytosol] + Salicin 6-phosphate [cytosol]
   Genes: unknown genes and WWO_RS08970 and unknown genes

146. D sorbitol transport via PEPPyr PTS
   Phosphoenolpyruvate [cytosol] + D-glucitol [extracellular space] -> Pyruvate [cytosol] + D-Sorbitol 6-phosphate [cytosol]
   Genes: unknown genes and WWO_RS08970 and unknown gene

147. L-serine reversible transport via proton symport
   H+ [extracellular space] + L-serine [extracellular space] <-> H+ [cytosol] + L-serine [cytosol]
   Genes: WWO_RS15970 or WWO_RS11975

148. Siroheme transport via ABC system
   ATP [cytosol] + H2O [cytosol] + Siroheme [extracellular space] -> ADP [cytosol] + H+ [cytosol] + phosphate [cytosol] + Siroheme [cytosol]

149. sulfate transport in via proton symport
   H+ [extracellular space] + sulfate [extracellular space] <-> H+ [cytosol] + sulfate [cytosol]

150. spermidine transport via ABC system, EC 3.6.3.31
   ATP [cytosol] + H2O [cytosol] + Spermidine [extracellular space] -> ADP [cytosol] + H+ [cytosol] + phosphate [cytosol] + Spermidine [cytosol]
   Genes: unknown genes and WWO_RS09060 and WWO_RS09055 and unknown gene and WWO_RS09045 and WWO_RS09050

151. succinate transport via proton symport
   H+ [extracellular space] + Succinate [extracellular space] <-> H+ [cytosol] + Succinate [cytosol]

152. sucrose transport via PEP:Pyr PTS, EC 2.7.1.69
   Phosphoenolpyruvate [cytosol] + Sucrose [extracellular space] -> Pyruvate [cytosol] + Sucrose 6-phosphate [cytosol]
   Genes: WWO_RS15670 and WWO_RS08970 and WWO_RS15670 and unknown gene

153. Thymidine Transport in via Proton Symport Reversible
   H+ [extracellular space] + Thymidine [extracellular space] <-> H+ [cytosol] + Thymidine [cytosol]
   Genes: WWO_RS06425

154. Thymidine Transport in via Sodium Symport
   Sodium [extracellular space] + Thymidine [extracellular space] -> Sodium [cytosol] + Thymidine [cytosol]
   Genes: WWO_RS05330

155. thiamine transport via ABC system
   ATP [cytosol] + H2O [cytosol] + Thiamin [extracellular space] -> ADP [cytosol] + H+ [cytosol] + phosphate [cytosol] + Thiamin [cytosol]

156. Thiamine Transprot (Passive - Red Blood Cell)
   Thiamin [extracellular space] <-> Thiamin [cytosol]

157. Trimethylamine N-oxide transport via proton symport, reversible
   H+ [extracellular space] + Trimethylamine N-oxide [extracellular space] <-> H+ [cytosol] + Trimethylamine N-oxide [cytosol]

158. Trimethylamine transport via proton symport, reversible
   H+ [extracellular space] + trimethylamine [extracellular space] <-> H+ [cytosol] + trimethylamine [cytosol]

159. trehalose transport via PEP:Pyr PTS, EC 2.7.1.69
   Phosphoenolpyruvate [cytosol] + Trehalose [extracellular space] -> Pyruvate [cytosol] + alpha,alpha-Trehalose 6-phosphate [cytosol]
   Genes: unknown gene and WWO_RS05990 and WWO_RS05990 and WWO_RS08970

160. uracil transport in via proton symport
   H+ [extracellular space] + uracil [extracellular space] -> H+ [cytosol] + uracil [cytosol]
   Genes: WWO_RS09540

161. Urea Transport via Facilitate Diffusion
   Urea [extracellular space] <-> Urea [cytosol]
   Genes: WWO_RS15220

162. Uridine Transport in via Proton Symport Reversible
   H+ [extracellular space] + Uridine [extracellular space] <-> H+ [cytosol] + Uridine [cytosol]
   Genes: WWO_RS06425

163. Uridine Transport in via Sodium Symport
   Sodium [extracellular space] + Uridine [extracellular space] -> Sodium [cytosol] + Uridine [cytosol]
   Genes: WWO_RS05330

164. L-valine reversible transport via proton symport
   H+ [extracellular space] + L-valine [extracellular space] <-> H+ [cytosol] + L-valine [cytosol]
   Genes: WWO_RS04710 or WWO_RS10580 or WWO_RS05295

165. L-Valine Transport in via Sodium Symport
   Sodium [extracellular space] + L-valine [extracellular space] -> Sodium [cytosol] + L-valine [cytosol]
   Genes: 1169275.3.1276_27.peg

166. xanthine transport in via proton symport
   H+ [extracellular space] + Xanthine [extracellular space] -> H+ [cytosol] + Xanthine [cytosol]
   Genes: 1169275.3.332.peg

167. zinc transport via ABC system, EC 3.6.3.5
   ATP [cytosol] + H2O [cytosol] + Zinc [extracellular space] -> ADP [cytosol] + H+ [cytosol] + phosphate [cytosol] + Zinc [cytosol]
   Genes: WWO_RS11290 and unknown gene and WWO_RS11295

168. Major Facilitator (Mfs) Tcdb:2.A.18.6.3
   L-glutamate [extracellular space] + Sodium [extracellular space] -> L-glutamate [cytosol] + Sodium [cytosol]
   Genes: WWO_RS15505

169. Free Diffusion
   formaldehyde [extracellular space] <-> formaldehyde [cytosol]

170. Major Facilitator(MFS) TCDB:2.A.1.14.6
   Chloride [extracellular space] <-> Chloride [cytosol]

171. Adenosylcobalamin transport via ABC system
   Adenosylcobalamin [extracellular space] + ATP [cytosol] + H2O [cytosol] -> Adenosylcobalamin [cytosol] + ADP [cytosol] + H+ [cytosol] + phosphate [cytosol]
   Genes: 1169275.3.2076_55.peg or 1169275.3.530_55.peg

172. Release of B12 by SIMPle Diffusion
   Adenosylcobalamin [cytosol] -> Adenosylcobalamin [extracellular space]

173. Cob(1)alamin transport via ABC system, EC 3.6.3.33
   ATP [cytosol] + Cob(I)alamin [extracellular space] + H2O [cytosol] -> ADP [cytosol] + Cob(I)alamin [cytosol] + H+ [cytosol] + phosphate [cytosol]

174. Cobalamin secretion
   Cob(I)alamin [cytosol] -> Cob(I)alamin [extracellular space]

175. Copper transport via ABC system, EC 3.6.3.4
   ATP [cytosol] + Cu2+ [extracellular space] + H2O [cytosol] -> ADP [cytosol] + Cu2+ [cytosol] + H+ [cytosol] + phosphate [cytosol]
   Genes: WWO_RS16555

176. Copper export via ATPase, EC 3.6.3, 3.6.3.4
   ATP [cytosol] + Cu2+ [cytosol] + H2O [cytosol] -> ADP [cytosol] + Cu2+ [extracellular space] + H+ [cytosol] + phosphate [cytosol]
   Genes: WWO_RS16555

177. H+/K+ Gastric/Non-Gastric P-ATPase And ABC ATPase, EC 3.6.3.10, 3.6.3.12
   ATP [cytosol] + H2O [cytosol] + potassium [extracellular space] -> ADP [cytosol] + H+ [extracellular space] + potassium [cytosol] + phosphate [cytosol]
   Genes: (WWO_RS14185 or WWO_RS04175) or (WWO_RS14190 or WWO_RS04170) or (WWO_RS04180 or WWO_RS14180)

178. potassium transport via uniport reversible (facilitated diffusion)
   potassium [extracellular space] <-> potassium [cytosol]

179. potassium proton antiporter irreversible
   H+ [extracellular space] + potassium [cytosol] -> H+ [cytosol] + potassium [extracellular space]
   Genes: WWO_RS08990

180. ammonium transport out via K+ antiport
   potassium [cytosol] + Ammonium [extracellular space] -> potassium [extracellular space] + Ammonium [cytosol]
   Genes: WWO_RS14005

181. magnesium transport via ABC system, EC 3.6.3.2
   ATP [cytosol] + H2O [cytosol] + magnesium [extracellular space] -> ADP [cytosol] + H+ [cytosol] + magnesium [cytosol] + phosphate [cytosol]

182. magnesium transport in/out via permease (no H+)
   magnesium [cytosol] <-> magnesium [extracellular space]
   Genes: WWO_RS15515 or WWO_RS15665

183. D-ribose transport out via ABC system
   ATP [cytosol] + H2O [cytosol] + D-ribose [cytosol] -> ADP [cytosol] + H+ [cytosol] + phosphate [cytosol] + D-ribose [extracellular space]
   Genes: unknown genes and WWO_RS05120

184. D-ribose transport via ABC system, EC 3.6.3.17
   ATP [cytosol] + H2O [cytosol] + D-ribose [extracellular space] -> ADP [cytosol] + H+ [cytosol] + phosphate [cytosol] + D-ribose [cytosol]
   Genes: unknown genes and WWO_RS05120) or WWO_RS05125

Subsystem: Transport, extracellular